De Novo Triacylglycerol Biosynthesis TG(a-25:0/12:0/15:0) (SMP0106963, PW108004)

Organism: Rattus norvegicus
Category: Metabolic

Reactions and transport:
1. NADH + Dihydroxyacetone phosphate + Hydrogen Ion => NAD + Glycerol 3-phosphate; catalyst: Glycerol-3-phosphate dehydrogenase [NAD(+)], cytoplasmic (Gpd1l)
2. Anteisopentacosanoyl-CoA + Glycerol 3-phosphate => Coenzyme A + LPA(a-25:0/0:0); catalyst: Glycerol-3-phosphate acyltransferase 2, mitochondrial (Gpat2)
3. Transport: LPA(a-25:0/0:0) [Mitochondrial Outer Membrane] => LPA(a-25:0/0:0) [Endoplasmic Reticulum Membrane]
4. LPA(a-25:0/0:0) + Lauroyl-CoA => Coenzyme A + PA(a-25:0/12:0); catalyst: 1-acylglycerol-3-phosphate O-acyltransferase 1
5. Water + PA(a-25:0/12:0) => Phosphate + DG(a-25:0/12:0/0:0); catalyst: Lipin 2
6. Pentadecanoyl-CoA + DG(a-25:0/12:0/0:0) => Coenzyme A + TG(a-25:0/12:0/15:0); catalyst: Diacylglycerol O-acyltransferase (Dgat1)

Linked pathways:
Glycolysis via Dihydroxyacetone phosphate

Proteins:
Glycerol-3-phosphate dehydrogenase [NAD(+)] (Gpd1l, D3ZAP9); Glycerol-3-phosphate acyltransferase 2, mitochondrial (Gpat2, D3ZI76); 1-acylglycerol-3-phosphate O-acyltransferase 1; Lipin 2; Diacylglycerol O-acyltransferase 1 (Dgat1, Q9ERM3)

Metabolites:
Anteisopentacosanoyl-CoA; Coenzyme A; DG(a-25:0/12:0/0:0); Dihydroxyacetone phosphate; Glycerol 3-phosphate; Hydrogen Ion; LPA(a-25:0/0:0); Lauroyl-CoA; NAD; NADH; PA(a-25:0/12:0); Pentadecanoyl-CoA; Phosphate; TG(a-25:0/12:0/15:0); Water

Description:
A triglyceride (TG, triacylglycerol, TAG, or triacylglyceride) is an ester derived from glycerol and three fatty acids. Triglycerides are the main constituents of body fat in humans and other animals, as well as vegetable fat. They are also present in the blood to enable the bidirectional transference of adipose fat and blood glucose from the liver, and are a major component of human skin oils (Wikipedia). De novo biosynthesis of triglycerides is also known as the phosphatidic acid pathway, and it is mainly associated with the liver and adipose tissue. All membrane-localized enzymes are coloured dark green in the image. First, dihydroxyacetone phosphate (or glycerone phosphate) from glycolysis is used by the cytosolic enzyme glycerol-3-phosphate dehydrogenase [NAD(+)] to synthesize sn-glycerol 3-phosphate. Second, the mitochondrial outer membrane enzyme glycerol-3-phosphate acyltransferase esterifies an acyl-group to the sn-1 position of sn-glycerol 3-phosphate to form 1-acyl-sn-glycerol 3-phosphate (lysophosphatidic acid or LPA). The next three steps are localized to the endoplasmic reticulum membrane. The enzyme 1-acyl-sn-glycerol-3-phosphate acyltransferase converts LPA into phosphatidic acid (1,2-diacyl-sn-glycerol 3-phosphate) by esterifying an acyl-group to the sn-2 position of the glycerol backbone. Next, magnesium-dependent phosphatidate phosphatase catalyzes the conversion of phosphatidic acid into diacylglycerol. Last, the enzyme diacylglycerol O-acyltransferase synthesizes triacylglycerol from diacylglycerol and a fatty acyl-CoA.